Pathway: Fructose and mannose metabolism - Staphylococcus aureus subsp. aureus M013 (CA-MRSA)
KEGG pathway suu00051
Organism: Staphylococcus aureus subsp. aureus M013 (CA-MRSA) (Prokaryotes > Bacteria > Bacilli > Staphylococcus)
Projected from a reference pathway through KEGG orthologs, so not all of it need apply to this organism.
Only part of this genome's gene assignments is listed here.
Class: Metabolism > Carbohydrate metabolism

[Reactions]
  D-Fructose 1,6-bisphosphate <=> D-Glyceraldehyde 3-phosphate. D-Fructose 1,6-bisphosphate <=> Glycerone phosphate + D-Glyceraldehyde 3-phosphate (R01068, EC 4.1.2.13). Catalysed by fructose-bisphosphate aldolase, class I: M013TW_2584.
  D-Glyceraldehyde 3-phosphate <=> Glycerone phosphate (R01015, EC 5.3.1.1). Catalysed by triosephosphate isomerase (TIM): M013TW_0765.
  D-Fructose 1-phosphate <=> Glycerone phosphate + D-Glyceraldehyde (R02568, EC 4.1.2.13). Catalysed by fructose-bisphosphate aldolase, class I: M013TW_2584.
  D-Fructose 1-phosphate => D-Fructose 1,6-bisphosphate. ATP + D-Fructose 1-phosphate <=> ADP + D-Fructose 1,6-bisphosphate (R13203, EC 2.7.1.56). Catalysed by 1-phosphofructokinase: pfkB (M013TW_0685).
  D-Fructose => D-Fructose 1-phosphate. Protein N(pi)-phospho-L-histidine + D-Fructose <=> Protein histidine + D-Fructose 1-phosphate (R03232, EC 2.7.1.202). Catalysed by fructose PTS system EIIBC or EIIC component: M013TW_0686.
  D-Mannose => D-Mannose 6-phosphate. Protein N(pi)-phospho-L-histidine + D-Mannose <=> Protein histidine + D-Mannose 6-phosphate (R02630, EC 2.7.1.191). Catalysed by mannose PTS system EIIBCA component: M013TW_2622.
  Mannitol => D-Mannitol 1-phosphate. Protein N(pi)-phospho-L-histidine + Mannitol <=> Protein histidine + D-Mannitol 1-phosphate (R02704, EC 2.7.1.197). Catalysed by mannitol PTS system EIIA component: M013TW_2116; mannitol PTS system EIICBA or EIICB component: M013TW_2114.
